Fructose and mannose metabolism in Bifidobacterium catenulatum DSM 16992
Subsystem of AGORA2 Bifidobacterium catenulatum DSM 16992, a genome-scale metabolic model of Bifidobacterium catenulatum DSM 16992, version 2.01. It holds 9 reactions and 7 genes.

1. D-Fructose 1-Phosphate D-Glyceraldehyde-3-Phosphate-Lyase, EC 4.1.2.13
   D-Fructose 1-phosphate <-> Dihydroxyacetone phosphate + D-Glyceraldehyde  (cytosol)
   Genes: 566552.4.peg.78

2. L-fuculose 1-phosphate aldolase, EC 4.1.2.17
   L-Fuculose 1-phosphate <-> Dihydroxyacetone phosphate + (S)-lactaldehyde  (cytosol)

3. L-fucose isomerase, EC 5.3.1.25
   L-fucose <-> L-fuculose  (cytosol)

4. L-fuculokinase, EC 2.7.1.51
   ATP + L-fuculose -> ADP + L-Fuculose 1-phosphate + H+  (cytosol)

5. Alpha-galactosidase (EC 3.2.1.22)
   H2O + mannotriose (beta-1,4) <-> D-Galactose + Melibiose  (cytosol)
   Genes: 566552.4.peg.1541 or 566552.4.peg.197 or 566552.4.peg.975

6. D-Sorbitol Dehydrogenase (D-Fructose Producing), EC 1.1.1.14, 1.1.1.15
   NAD+ + D-glucitol -> D-Fructose + H+ + NADH  (cytosol)
   Genes: 566552.4.peg.1345

7. Hexokinase (D-Fructose:ATP), EC 2.7.1.1, 2.7.1.4
   ATP + D-Fructose -> ADP + D-Fructose 6-phosphate + H+  (cytosol)

8. D-Fructose-6-phosphate D-erythrose-4-phosphate-lyase, EC 4.1.2.22
   D-Fructose 6-phosphate + phosphate -> Acetyl phosphate + D-Erythrose 4-phosphate + H2O  (cytosol)
   Genes: 566552.4.peg.860

9. xylose isomerase, EC 5.3.1.5
   D-glucose <-> D-Fructose  (cytosol)
   Genes: 566552.4.peg.1156